GCA_900200035.1 (dienerlab/2026_strain_course): glycolysis II (from fructose 6-phosphate)
Organism: an organism or community that the file does not name
40 reactions and 21 genes.

1. 2-phospho-D-glycerate hydro-lyase (phosphoenolpyruvate-forming) (rxn00459_c0), EC 4.2.1.11
   2-Phospho-D-glycerate <-> H2O + Phosphoenolpyruvate  (cytosol)
   Genes: FZTC01000012_1_219

2. ATP:pyruvate 2-O-phosphotransferase (rxn00148_c0), EC 2.7.1.40
   H+ + ADP + Phosphoenolpyruvate -> Pyruvate + ATP  (cytosol)
   Genes: FZTC01000019_1_733 or FZTC01000020_1_158

3. ATP:pyruvate,water phosphotransferase (rxn00147_c0), EC 2.7.9.2
   H2O + Pyruvate + ATP -> Phosphate + 3 H+ + AMP + Phosphoenolpyruvate  (cytosol)
   Genes: FZTC01000019_1_753

4. GTP:pyruvate 2-O-phosphotransferase (rxn00304_c0), EC 2.7.1.40
   H+ + Phosphoenolpyruvate + GDP -> Pyruvate + GTP  (cytosol)
   Genes: FZTC01000019_1_733 or FZTC01000020_1_158

5. CTP:pyruvate 2-O-phosphotransferase (rxn00411_c0), EC 2.7.1.40
   H+ + Phosphoenolpyruvate + CDP -> Pyruvate + CTP  (cytosol)
   Genes: FZTC01000019_1_733 or FZTC01000020_1_158

6. CTP:D-fructose-6-phosphate 1-phosphotransferase (rxn00554_c0), EC 2.7.1.11
   CTP + D-fructose-6-phosphate -> H+ + CDP + D-fructose-1,6-bisphosphate  (cytosol)
   Genes: FZTC01000006_1_61 or FZTC01000019_1_772

7. D-Fructose-1,6-bisphosphate 1-phosphohydrolase (rxn00549_c0), EC 3.1.3.11
   H2O + D-fructose-1,6-bisphosphate -> Phosphate + D-fructose-6-phosphate  (cytosol)
   Genes: FZTC01000010_1_83 or FZTC01000015_1_157 or FZTC01000015_1_709 or FZTC01000053_1_89

8. ATP:D-fructose-6-phosphate 1-phosphotransferase (rxn00545_c0), EC 2.7.1.11
   ATP + D-fructose-6-phosphate -> H+ + ADP + D-fructose-1,6-bisphosphate  (cytosol)
   Genes: FZTC01000006_1_61 or FZTC01000019_1_772

9. D-fructose-1,6-bisphosphate D-glyceraldehyde-3-phosphate-lyase (glycerone-phosphate-forming) (rxn00786_c0), EC 4.1.2.13
   D-fructose-1,6-bisphosphate <-> Glycerone-phosphate + Glyceraldehyde3-phosphate  (cytosol)
   Genes: FZTC01000022_1_44 or FZTC01000034_1_82 or FZTC01000045_1_9

10. D-glyceraldehyde-3-phosphate aldose-ketose-isomerase (rxn00747_c0), EC 5.3.1.1
   Glyceraldehyde3-phosphate <-> Glycerone-phosphate  (cytosol)
   Genes: FZTC01000053_1_93

11. Sedoheptulose 1,7-bisphosphate D-glyceraldehyde-3-phosphate-lyase (rxn01334_c0), EC 4.1.2.13
   Sedoheptulose 1,7-bisphosphate <-> Glycerone-phosphate + D-Erythrose4-phosphate  (cytosol)
   Genes: FZTC01000022_1_44 or FZTC01000034_1_82 or FZTC01000045_1_9

12. D-Fructose 1-phosphate D-glyceraldehyde-3-phosphate-lyase (rxn01870_c0), EC 4.1.2.13
   D-fructose-1-phosphate <-> Glycerone-phosphate + D-Glyceraldehyde  (cytosol)
   Genes: FZTC01000022_1_44 or FZTC01000034_1_82 or FZTC01000045_1_9

13. beta-D-fructose-1,6-bisphosphate D-glyceraldehyde-3-phosphate-lyase (glycerone-phosphate-forming) (rxn15116_c0), EC 4.1.2.13
   1,6-di-O-phosphonato-beta-D-fructofuranose <-> Glycerone-phosphate + Glyceraldehyde3-phosphate  (cytosol)
   Genes: FZTC01000022_1_44 or FZTC01000034_1_82 or FZTC01000045_1_9

14. D-Glyceraldehyde-3-phosphate:NAD+ oxidoreductase(phosphorylating) (rxn00781_c0), EC 1.2.1.12
   Phosphate + NAD + Glyceraldehyde3-phosphate <-> H+ + NADH + 1,3-Bisphospho-D-glycerate  (cytosol)
   Genes: FZTC01000017_1_271 or FZTC01000019_1_122 or FZTC01000019_1_75 or FZTC01000034_1_84

15. ATP:3-phospho-D-glycerate 1-phosphotransferase (rxn01100_c0), EC 2.7.2.3
   ATP + 3-Phosphoglycerate <-> ADP + 1,3-Bisphospho-D-glycerate  (cytosol)
   Genes: FZTC01000034_1_83

16. 3-phospho-D-glycerate 1,2-phosphomutase (rxn01216_c0), EC 5.4.2.11
   H+ + 1,3-Bisphospho-D-glycerate -> DPG  (cytosol)
   Genes: FZTC01000015_1_698

17. 2,3-bisphospho-D-glycerate 2-phosphohydrolase (rxn01104_c0), EC 5.4.2.11
   H2O + DPG -> Phosphate + 2 H+ + 3-Phosphoglycerate  (cytosol)
   Genes: FZTC01000015_1_698

18. 2-Phospho-D-glycerate 2,3-phosphomutase (rxn01106_c0), EC 5.4.2.12
   2-Phospho-D-glycerate <-> 3-Phosphoglycerate  (cytosol)
   Genes: FZTC01000015_1_698 or FZTC01000053_1_47

19. UTP:D-fructose-6-phosphate 1-phosphotransferase (rxn00556_c0), EC 2.7.1.11
   UTP + D-fructose-6-phosphate -> H+ + UDP + D-fructose-1,6-bisphosphate  (cytosol)
   Genes: FZTC01000006_1_61 or FZTC01000019_1_772

20. ITP:D-fructose-6-phosphate 1-phosphotransferase (rxn00557_c0), EC 2.7.1.11
   ITP + D-fructose-6-phosphate -> H+ + IDP + D-fructose-1,6-bisphosphate  (cytosol)
   Genes: FZTC01000006_1_61 or FZTC01000019_1_772

21. ITP:pyruvate 2-O-phosphotransferase (rxn00517_c0), EC 2.7.1.40
   H+ + Phosphoenolpyruvate + IDP -> Pyruvate + ITP  (cytosol)
   Genes: FZTC01000019_1_733 or FZTC01000020_1_158

22. ITP:Sedoheptulose 7-phosphate 1-phosphotransferase (rxn01348_c0), EC 2.7.1.11
   ITP + Sedoheptulose7-phosphate -> H+ + IDP + Sedoheptulose 1,7-bisphosphate  (cytosol)
   Genes: FZTC01000006_1_61 or FZTC01000019_1_772

23. ITP:D-Tagatose 6-phosphate 1-phosphotransferase (rxn02317_c0), EC 2.7.1.11
   ITP + D-Tagatose 6-phosphate -> H+ + IDP + D-Tagatose 1,6-biphosphate  (cytosol)
   Genes: FZTC01000006_1_61 or FZTC01000019_1_772

24. ITP:D-fructose-6-phosphate 1-phosphotransferase (rxn15066_c0), EC 2.7.1.11
   ITP + 6-O-phosphonato-beta-D-fructofuranose -> H+ + IDP + 1,6-di-O-phosphonato-beta-D-fructofuranose  (cytosol)
   Genes: FZTC01000006_1_61 or FZTC01000019_1_772

25. beta-D-Fructose 1,6-bisphosphate 1-phosphohydrolase (rxn15494_c0), EC 3.1.3.11
   H2O + 1,6-di-O-phosphonato-beta-D-fructofuranose -> Phosphate + 6-O-phosphonato-beta-D-fructofuranose  (cytosol)
   Genes: FZTC01000010_1_83 or FZTC01000015_1_157 or FZTC01000015_1_709 or FZTC01000053_1_89

26. CTP:D-fructose-6-phosphate 1-phosphotransferase (rxn15063_c0), EC 2.7.1.11
   CTP + 6-O-phosphonato-beta-D-fructofuranose -> H+ + CDP + 1,6-di-O-phosphonato-beta-D-fructofuranose  (cytosol)
   Genes: FZTC01000006_1_61 or FZTC01000019_1_772

27. Fructose-bisphosphatase (rxn33589_c0), EC 3.1.3.11
   H2O + 1,6-di-O-phosphonato-beta-D-fructofuranose -> Phosphate + D-fructose-6-phosphate  (cytosol)
   Genes: FZTC01000010_1_83 or FZTC01000015_1_157 or FZTC01000015_1_709 or FZTC01000053_1_89

28. UTP:D-fructose-6-phosphate 1-phosphotransferase (rxn15065_c0), EC 2.7.1.11
   UTP + 6-O-phosphonato-beta-D-fructofuranose -> H+ + UDP + 1,6-di-O-phosphonato-beta-D-fructofuranose  (cytosol)
   Genes: FZTC01000006_1_61 or FZTC01000019_1_772

29. ATP:D-fructose-6-phosphate 1-phosphotransferase (rxn15493_c0), EC 2.7.1.11
   ATP + 6-O-phosphonato-beta-D-fructofuranose -> H+ + ADP + 1,6-di-O-phosphonato-beta-D-fructofuranose  (cytosol)
   Genes: FZTC01000006_1_61 or FZTC01000019_1_772

30. CTP:Sedoheptulose 7-phosphate 1-phosphotransferase (rxn01346_c0), EC 2.7.1.11
   CTP + Sedoheptulose7-phosphate -> H+ + CDP + Sedoheptulose 1,7-bisphosphate  (cytosol)
   Genes: FZTC01000006_1_61 or FZTC01000019_1_772

31. CTP:D-Tagatose 6-phosphate 1-phosphotransferase (rxn02315_c0), EC 2.7.1.11
   CTP + D-Tagatose 6-phosphate -> H+ + CDP + D-Tagatose 1,6-biphosphate  (cytosol)
   Genes: FZTC01000006_1_61 or FZTC01000019_1_772

32. UTP:pyruvate 2-O-phosphotransferase (rxn00460_c0), EC 2.7.1.40
   H+ + UDP + Phosphoenolpyruvate -> Pyruvate + UTP  (cytosol)
   Genes: FZTC01000019_1_733 or FZTC01000020_1_158

33. UTP:Sedoheptulose 7-phosphate 1-phosphotransferase (rxn01347_c0), EC 2.7.1.11
   UTP + Sedoheptulose7-phosphate -> H+ + UDP + Sedoheptulose 1,7-bisphosphate  (cytosol)
   Genes: FZTC01000006_1_61 or FZTC01000019_1_772

34. UTP:D-Tagatose 6-phosphate 1-phosphotransferase (rxn02316_c0), EC 2.7.1.11
   UTP + D-Tagatose 6-phosphate -> H+ + UDP + D-Tagatose 1,6-biphosphate  (cytosol)
   Genes: FZTC01000006_1_61 or FZTC01000019_1_772

35. dATP:pyruvate 2-O-phosphotransferase (rxn00840_c0), EC 2.7.1.40
   H+ + Phosphoenolpyruvate + dADP -> Pyruvate + dATP  (cytosol)
   Genes: FZTC01000019_1_733 or FZTC01000020_1_158

36. dGTP:pyruvate 2-O-phosphotransferase (rxn01354_c0), EC 2.7.1.40
   H+ + Phosphoenolpyruvate + dGDP -> Pyruvate + dGTP  (cytosol)
   Genes: FZTC01000019_1_733 or FZTC01000020_1_158

37. NTP:pyruvate O2-phosphotransferase (rxn01667_c0), EC 2.7.1.40
   H+ + Phosphoenolpyruvate + NDP -> Pyruvate + NTP  (cytosol)
   Genes: FZTC01000019_1_733 or FZTC01000020_1_158

38. ATP:Sedoheptulose 7-phosphate 1-phosphotransferase (rxn01343_c0), EC 2.7.1.11
   ATP + Sedoheptulose7-phosphate -> H+ + ADP + Sedoheptulose 1,7-bisphosphate  (cytosol)
   Genes: FZTC01000006_1_61 or FZTC01000019_1_772

39. ATP:D-tagatose-6-phosphate 1-phosphotransferase (rxn02314_c0), EC 2.7.1.11
   ATP + D-Tagatose 6-phosphate -> H+ + ADP + D-Tagatose 1,6-biphosphate  (cytosol)
   Genes: FZTC01000006_1_61 or FZTC01000019_1_772

40. 3-Phospho-D-erythronate hydro-lyase (rxn02936_c0), EC 4.2.1.11
   3-Phospho-D-erythronate <-> H2O + Phosphoenol-4-deoxy-3-tetrulosonate  (cytosol)
   Genes: FZTC01000012_1_219

Genes: FZTC01000019_1_753, FZTC01000019_1_733, FZTC01000020_1_158, FZTC01000012_1_219, FZTC01000006_1_61, FZTC01000019_1_772, FZTC01000010_1_83, FZTC01000015_1_157, FZTC01000015_1_709, FZTC01000053_1_89, FZTC01000053_1_93, FZTC01000017_1_271, FZTC01000019_1_122, FZTC01000019_1_75, FZTC01000034_1_84, FZTC01000022_1_44, FZTC01000034_1_82, FZTC01000045_1_9, FZTC01000034_1_83, FZTC01000015_1_698, FZTC01000053_1_47